A KEGG organism pathway
Organism: Bacillus sp. ABP14 (Prokaryotes > Bacteria > Bacilli > Bacillus)
The steps and any description are KEGG's general ones. This genome's genes are matched to them by orthology.
Only part of this genome's gene assignments is listed here.

Reactions:
- N4-Acetylaminobutanal => 4-Acetamidobutanoate. N4-Acetylaminobutanal + NAD+ + H2O <=> 4-Acetamidobutanoate + NADH + H+ (R05050, EC 1.2.1.3). Catalysed by aldehyde dehydrogenase (NAD+): BGI23_06535.
- 4-Guanidinobutanamide => 4-Guanidinobutanoate. 4-Guanidinobutanamide + H2O <=> 4-Guanidinobutanoate + Ammonia (R03180, EC 3.5.1.4). Catalysed by amidase: BGI23_10105.
- 4-Aminobutyraldehyde => 4-Aminobutanoate. 4-Aminobutyraldehyde + NADP+ + H2O <=> 4-Aminobutanoate + NADPH + H+ (R01986, EC 1.2.1.3). Catalysed by aldehyde dehydrogenase (NAD+): BGI23_06535.
- 4-Aminobutyraldehyde => 4-Aminobutanoate. 4-Aminobutyraldehyde + NAD+ + H2O <=> 4-Aminobutanoate + NADH + H+ (R02549, EC 1.2.1.3). Catalysed by aldehyde dehydrogenase (NAD+): BGI23_06535.
- Putrescine => N-Acetylputrescine. Acetyl-CoA + Putrescine <=> CoA + N-Acetylputrescine (R01154, EC 2.3.1.57). Catalysed by diamine N-acetyltransferase: BGI23_12930.
- L-erythro-4-Hydroxyglutamate => (4R)-4-Hydroxy-2-oxoglutarate. D-Aspartate + (4R)-4-Hydroxy-2-oxoglutarate <=> Oxaloacetate + L-erythro-4-Hydroxyglutamate (R05053, EC 2.6.1.21). Catalysed by D-alanine transaminase: BGI23_10885.

The pathway described above: Arginine and proline metabolism - Bacillus sp. ABP14
KEGG pathway baap00330
Class: Metabolism > Amino acid metabolism
